PSTv5 (gregmedlock/psy_recon): Valine, leucine and isoleucine degradation
Organism: an organism or community that the file does not name
5 reactions and 3 genes.
The model file names no subsystems; reactions are grouped by the subsystem or pathway that their identifiers have in BiGG, VMH, KEGG or MetaCyc, so a group may be only a fragment of its pathway.

1. L-Leucine:2-oxoglutarate aminotransferase (rxn00806_c), EC 2.6.1.42, 2.6.1.6, 2.6.1.67
   L-Leucine + 2-Oxoglutarate <-> 4MOP + L-Glutamate  (cytosol)
   Genes: PSPTO_1332

2. L-Valine:2-oxoglutarate aminotransferase (rxn00903_c), EC 2.6.1.42, 2.6.1.6
   L-Valine + 2-Oxoglutarate <-> 3-Methyl-2-oxobutanoate + L-Glutamate  (cytosol)
   Genes: PSPTO_1332

3. L-Isoleucine:2-oxoglutarate aminotransferase (rxn01575_c), EC 2.6.1.42
   L-Isoleucine + 2-Oxoglutarate <-> 3MOP + L-Glutamate  (cytosol)
   Genes: PSPTO_1332

4. L-Alanine:3-oxopropanoate aminotransferase (rxn02925_c), EC 2.6.1.18
   3-Oxo-2-methylpropanoate + L-Alanine <-> L-3-Amino-isobutyrate + Pyruvate  (cytosol)
   Genes: PSPTO_0774

5. 3-Methylbutanoyl-CoA:(acceptor) 2,3-oxidoreductase (rxn02866_c), EC 1.3.8.4, 1.3.99.10, 1.3.99.3
   Dimethylacryloyl-CoA + FADH2 -> Isovaleryl-CoA + FAD + H+  (cytosol)
   Genes: PSPTO_2739

Genes: PSPTO_1332, PSPTO_0774, PSPTO_2739